Pathway: Peroxisome - Shewanella baltica OS117
KEGG pathway sbs04146
Organism: Shewanella baltica OS117 (Prokaryotes > Bacteria > other Gammaproteobacteria > Shewanella)
The steps and any description are KEGG's general ones. This genome's genes are matched to them by orthology.
Only part of this genome's gene assignments is listed here.
Class: Cellular Processes > Transport and catabolism

[Genes]
  Sbal117_2611: isocitrate dehydrogenase, NADP-dependent [K00031; EC 1.1.1.42]
  Sbal117_4185: Serine--pyruvate transaminase [K00830; EC 2.6.1.44, 2.6.1.45, 2.6.1.51]
  Sbal117_2972: Hydroxymethylglutaryl-CoA lyase [K01640; EC 4.1.3.4]
  Sbal117_0454: Long-chain-fatty-acid--CoA ligase [K01897; EC 6.2.1.3]
  Sbal117_1055: Long-chain-fatty-acid--CoA ligase [K01897; EC 6.2.1.3]
  Sbal117_1982: Long-chain-fatty-acid--CoA ligase [K01897; EC 6.2.1.3]
  Sbal117_4443: Long-chain-fatty-acid--CoA ligase [K01897; EC 6.2.1.3]
  Sbal117_0990: Catalase [K03781; EC 1.11.1.6]
  Sbal117_1687: Catalase related subgroup domain-containing protein [K03781; EC 1.11.1.6]
  Sbal117_1899: Superoxide dismutase [K04564; EC 1.15.1.1]
